Heavy Metal Tolerance in an organism or community that the file does not name
Subsystem of SRR9220259.asm1 (Gibbons-Lab/2021_microbiome_course_data), a genome-scale metabolic model of an organism or community that the file does not name. It holds 6 reactions and 3 genes.
The model file names no subsystems; reactions are grouped by the subsystem or pathway that their identifiers have in BiGG, VMH, KEGG or MetaCyc, so a group may be only a fragment of its pathway.

- Arsenite [cytosol] + H+ [periplasm] → Arsenite [periplasm] + H+ [cytosol]. Arsenite transporter via proton antiport  periplasm, encoded by k141_124_178.
- Cadmium [cytosol] + H+ [periplasm] → Cadmium [extracellular space] + H+ [cytosol]. Cadmium  Cd2  transport out via proton antiport  cytosolexternal, encoded by k141_133_7.
- Cadmium [periplasm] + H+ [periplasm] → Cadmium [extracellular space] + H+ [cytosol]. Cadmium  Cd2  transport out via proton antiport  periplasmexternal, encoded by k141_133_7.
- Copper [cytosol] + H+ [periplasm] + Potassium [periplasm] → Copper [periplasm] + H+ [cytosol] + Potassium [cytosol]. Copper  Cu2  transport out via proton antiport  periplasm, encoded by k141_190_130.
- H+ [periplasm] + Zinc [cytosol] → H+ [cytosol] + Zinc [extracellular space]. Zinc  Zn2  transport out via proton antiport  cytosolexternal, encoded by k141_133_7.
- H+ [periplasm] + Zinc [periplasm] → H+ [cytosol] + Zinc [extracellular space]. Zinc  Zn2  transport out via proton antiport  periplasmexternal, encoded by k141_133_7.